One subsystem of Path2Models BMID000000142057, a genome-scale metabolic model of Propionibacterium acnes 6609: 4 reactions and 2 genes.
The model assigns no subsystems; reactions are grouped by the KEGG pathway of their KEGG reaction, so a group may be only a fragment of its pathway. Arrows are two-way because the pipeline did not curate directions.

1. protein N6-(octanoyl)lysine:sulfur sulfurtransferase, EC 2.8.1.8
   2 5'-deoxyadenosine + 2 L-methionine zwitterion + a [lipoyl-carrier protein] N6-lipoyl-L-lysine <-> 2 S-adenosyl-L-methionine + Protein N6-(octanoyl)lysine + 2 a sulfur acceptor  (intracellular)
   Genes: TIB1ST10_03560
   KEGG R07767

2. octanoyl-[acp]:protein N6-octanoyltransferase, EC 2.3.1.181
   apoprotein + octanoyl-[acyl-carrier protein] <-> Protein N6-(octanoyl)lysine + holo-[acyl-carrier protein]  (intracellular)
   Genes: TIB1ST10_03575
   KEGG R07766

3. lipoyl-[acp]:protein N6-lipoyltransferase, EC 2.3.1.181
   holo-[acyl-carrier protein] + a [lipoyl-carrier protein] N6-lipoyl-L-lysine <-> Lipoyl-[acp] + apoprotein  (intracellular)
   Genes: TIB1ST10_03575
   KEGG R07769

4. octanoyl-[acp]:sulfur sulfurtransferase, EC 2.8.1.8
   2 5'-deoxyadenosine + 2 L-methionine zwitterion + Lipoyl-[acp] <-> 2 S-adenosyl-L-methionine + 2 a sulfur acceptor + octanoyl-[acyl-carrier protein]  (intracellular)
   Genes: TIB1ST10_03560
   KEGG R07768

Subsystem: Lipoic acid metabolism